Ascorbate and aldarate metabolism in Streptococcus mutans TCI 153
Subsystem of AGORA2 Streptococcus mutans TCI 153, a genome-scale metabolic model of Streptococcus mutans TCI 153, version 2.01. It holds 3 reactions and 4 genes.

1. L-ascorbate 6-phosphate lactonase, EC 3.1.1.-
   L-ascorbate-6-phosphate + H2O → 3-keto-L-gulonate-6-phosphate + H+  (cytosol)
   Genes: K7M_RS0101255

2. galactarate dehydratase, EC 4.2.1.42
   D-Galactarate → 5-Dehydro-4-deoxy-D-glucarate + H2O  (cytosol)
   Genes: K7M_RS0106580 or WP_002263087.1

3. L-Gulono-1,4-lactone lactonohydrolase
   L-gulono-1,4-lactone + H2O ⇌ L-gulonate + H+  (cytosol)
   Genes: WP_002271739.1

Genes: K7M_RS0101255, K7M_RS0106580, WP_002263087.1, WP_002271739.1